One subsystem of Path2Models BMID000000141777, a genome-scale metabolic model of Rhizobium sp. (strain NGR234): 10 reactions and 20 genes.
The model assigns no subsystems; reactions are grouped by the KEGG pathway of their KEGG reaction, so a group may be only a fragment of its pathway. Arrows are two-way because the pipeline did not curate directions.

1. Hydrogen selenide:NADP+ oxidoreductase, EC 1.8.1.2, 1.8.1.9
   2 H(+) + 3 H2O + 3 NADP(+) + hydrogen selenide <=> 5 H(+) + selenous acid + 3 NADPH  (intracellular)
   Genes: NGR_b05720 or NGR_b15330 or NGR_c15660
   KEGG R03596

2. R09367
   H(+) + selenous acid + 4 glutathione <=> glutathione disulfide(2-) + 3 H2O + selenodiglutathione(2-)  (intracellular)
   KEGG R09367

3. L-selenocysteine selenide-lyase (L-alanine-forming), EC 4.4.1.16
   H(+) + L-alanine zwitterion + an oxidized electron acceptor + hydrogen selenide <=> AH2 + L-selenocysteine zwitterion  (intracellular)
   Genes: NGR_c15440
   KEGG R03599

4. ATP:selenate adenylyltransferase, EC 2.7.7.4
   2 H(+) + selenic acid + ATP <=> 2 H(+) + diphosphate(3-) + adenosine 5'-phosphoselenate  (intracellular)
   Genes: NGR_b11870 or NGR_b11880 or NGR_c06940 or NGR_c06950 or MetaCyc_GBYN_693_MONOMER or MetaCyc_GBYN_694_MONOMER or MetaCyc_GBYN_4881_MONOMER
   KEGG R04929

5. Selenomethionine:tRNAMet ligase (AMP-forming), EC 6.1.1.10
   diphosphate(3-) + AMP + Sem-tRNA(Met) <=> L-selenomethionine + ATP + tRNA(Met)  (intracellular)
   Genes: NGR_c16040
   KEGG R04773

6. Selenomethionine methanethiol-lyase (deaminating), EC 4.4.1.1, 4.4.1.11
   NH4(+) + 2-oxobutanoate + methylselenol <=> L-selenomethionine + H2O  (intracellular)
   Genes: NGR_b03470 or NGR_c21870
   KEGG R04770

7. 5-methyltetrahydropteroyltri-L-glutamate:L-selenohomocysteine Se-methyltransferase, EC 2.1.1.13, 2.1.1.14
   5 H(+) + L-selenomethionine + tetrahydropteroyltri-L-glutamate(4-) <=> 5 H(+) + selenohomocysteine + 5-methyltetrahydropteroyltri-L-glutamate(4-)  (intracellular)
   Genes: NGR_c18290 or NGR_c18460 or NGR_c30540 or MetaCyc_GBYN_4042_MONOMER
   KEGG R09365

8. Selenocystathionine L-homocysteine-lyase (deaminating), EC 4.4.1.8
   2 H(+) + NH4(+) + pyruvate + selenohomocysteine <=> 2 H(+) + L-selenocystathionine + H2O  (intracellular)
   Genes: NGR_c13180 or MetaCyc_GBYN_1316_MONOMER
   KEGG R04941

9. Se-methyl-L-selenocysteine methaneselenol-lyase (deaminating; pyruvate-forming), EC 4.4.1.16
   H2O + Se-methyl-L-selenocysteine zwitterion <=> NH4(+) + pyruvate + methylselenol  (intracellular)
   Genes: NGR_c15440
   KEGG R09366

10. methaneselenol:NADP+ oxidoreductase, EC 1.8.1.9
   2 H2O + 2 NADP(+) + methylselenol <=> 2 H(+) + Methylselenic acid + 2 NADPH  (intracellular)
   Genes: NGR_b05720 or NGR_b15330 or NGR_c15660
   KEGG R09372

Subsystem: Selenocompound metabolism